Metabolite Repair in an organism or community that the file does not name
Subsystem of GCF_900176115_Pa (hariszaf/metabolic_toy_model), a genome-scale metabolic model of an organism or community that the file does not name. It holds 6 reactions and 1 gene.
The model file names no subsystems; reactions are grouped by the subsystem or pathway that their identifiers have in BiGG, VMH, KEGG or MetaCyc, so a group may be only a fragment of its pathway.

1. NADH hydratase (NADHHR)
   H2O + Nicotinamide adenine dinucleotide - reduced → (R)-NADHX  (cytosol)
   Genes: none (spontaneous)

2. NADHX epimerase (NADHXE)
   Adenosine 5'-(3-{5-[(2S)-5-carbamoyl-2-hydroxy-3,4-dihydropyridin-1-yl]-5-deoxy-?-D-ribofuranosyl} dihydrogen diphosphate) ⇌ (R)-NADHX  (cytosol)
   Genes: NZ_FWWR01000009_1_162

3. NADHX dehydratase (NADHXD)
   ADP + Adenosine 5'-(3-{5-[(2S)-5-carbamoyl-2-hydroxy-3,4-dihydropyridin-1-yl]-5-deoxy-?-D-ribofuranosyl} dihydrogen diphosphate) → AMP + H+ + Nicotinamide adenine dinucleotide - reduced + Phosphate  (cytosol)
   Genes: NZ_FWWR01000009_1_162

4. NADPH hydratase (NADPHHR)
   H2O + Nicotinamide adenine dinucleotide phosphate - reduced → (R)-NADPHX  (cytosol)
   Genes: none (spontaneous)

5. NADPHX epimerase (NADPHXE)
   (R)-NADPHX ⇌ (S)-NADPHX  (cytosol)
   Genes: NZ_FWWR01000009_1_162

6. NADPHX dehydratase (NADPHXD)
   ADP + (S)-NADPHX → AMP + H+ + Nicotinamide adenine dinucleotide phosphate - reduced + Phosphate  (cytosol)
   Genes: NZ_FWWR01000009_1_162